# Alanine, aspartate and glutamate metabolism - Halomonas sp. SF2003
KEGG pathway haf00250
Organism: Halomonas sp. SF2003 (Prokaryotes > Bacteria > other Gammaproteobacteria > Halomonas)
Genes are placed on KEGG's reference pathway by orthology. The organism may not use every step.
Class: Metabolism > Amino acid metabolism

GABA (gamma-Aminobutyrate) shunt (module M00027, partly present)
Step 1: L-Glutamate => 4-Aminobutanoate. Reaction R00261. No gene is listed for this step.
Step 2: 4-Aminobutanoate <=> Succinate semialdehyde. 4-Aminobutanoate + 2-Oxoglutarate <=> Succinate semialdehyde + L-Glutamate (R01648, EC 2.6.1.19). Catalysed by 4-aminobutyrate aminotransferase / (S)-3-amino-2-methylpropionate transaminase / 5-aminovalerate transaminase: gabT (C8233_01635).
Step 3: Succinate semialdehyde => Succinate. Succinate semialdehyde + NAD+ + H2O <=> Succinate + NADH + H+ (R00713, EC 1.2.1.16). Catalysed by succinate-semialdehyde dehydrogenase / glutarate-semialdehyde dehydrogenase: C8233_00265, C8233_01075, C8233_01640, C8233_07085. Alternatively: Succinate semialdehyde + NADP+ + H2O <=> Succinate + NADPH + H+ (R00714, EC 1.2.1.16, 1.2.1.79). Catalysed by succinate-semialdehyde dehydrogenase / glutarate-semialdehyde dehydrogenase: C8233_00265, C8233_01075, C8233_01640, C8233_07085.

Further reactions
  L-Glutamate <=> Ammonia + 2-Oxoglutarate. L-Glutamate + NAD+ + H2O <=> 2-Oxoglutarate + Ammonia + NADH + H+ (R00243, EC 1.4.1.2). Catalysed by glutamate dehydrogenase: C8233_14575.
  L-Glutamate <=> Ammonia + 2-Oxoglutarate. L-Glutamate + NADP+ + H2O <=> 2-Oxoglutarate + Ammonia + NADPH + H+ (R00248, EC 1.4.1.13). Catalysed by glutamate synthase (NADPH) large chain: C8233_13205; glutamate synthase (NADPH) small chain: C8233_13210.
  L-Glutamine + 2-Oxoglutarate => L-Glutamate. 2 L-Glutamate + NADP+ <=> L-Glutamine + 2-Oxoglutarate + NADPH + H+ (R00114, EC 1.4.1.13). Catalysed by glutamate synthase (NADPH) large chain: C8233_13205; glutamate synthase (NADPH) small chain: C8233_13210.
  L-Glutamate => L-Glutamine. ATP + L-Glutamate + Ammonia <=> ADP + Orthophosphate + L-Glutamine (R00253, EC 6.3.1.2). Catalysed by glutamine synthetase: glnT (C8233_03690), C8233_07760, C8233_07775, glnA (C8233_11610).
  L-Glutamine => Ammonia + L-Glutamate. L-Glutamine + H2O <=> L-Glutamate + Ammonia (R00256, EC 3.5.1.2, 6.3.5.5). Catalysed by glutaminase: C8233_07075; carbamoyl-phosphate synthase large subunit: carB (C8233_10455); carbamoyl-phosphate synthase small subunit: C8233_10460.
  L-Glutamine => Carbamoyl phosphate. 2 ATP + L-Glutamine + HCO3- + H2O <=> 2 ADP + Orthophosphate + L-Glutamate + Carbamoyl phosphate (R00575, EC 6.3.5.5). Catalysed by carbamoyl-phosphate synthase large subunit: carB; carbamoyl-phosphate synthase small subunit: C8233_10460.
  2-Oxoglutaramate => 2-Oxoglutarate. 2-Oxoglutaramate + H2O <=> 2-Oxoglutarate + Ammonia (R00269, EC 3.5.1.3). Catalysed by omega-amidase: C8233_04940.
  L-Glutamine => D-Glucosamine 6-phosphate. L-Glutamine + D-Fructose 6-phosphate <=> L-Glutamate + D-Glucosamine 6-phosphate (R00768, EC 2.6.1.16). Catalysed by glutamine---fructose-6-phosphate transaminase (isomerizing): glmS (C8233_11355), glmS (C8233_17120).
  L-Glutamine => 5-Phosphoribosylamine. 5-Phosphoribosylamine + Diphosphate + L-Glutamate <=> L-Glutamine + 5-Phospho-alpha-D-ribose 1-diphosphate + H2O (R01072, EC 2.4.2.14). Catalysed by amidophosphoribosyltransferase: C8233_05975.
  (S)-1-Pyrroline-5-carboxylate <=> L-Glutamate. (S)-1-Pyrroline-5-carboxylate + NAD+ + 2 H2O <=> L-Glutamate + NADH + H+ (R00707, EC 1.2.1.88). Catalysed by RHH-type transcriptional regulator, proline utilization regulon repressor / proline dehydrogenase / delta 1-pyrroline-5-carboxylate dehydrogenase: C8233_05465.
  (S)-1-Pyrroline-5-carboxylate <=> L-Glutamate. (S)-1-Pyrroline-5-carboxylate + NADP+ + 2 H2O <=> L-Glutamate + NADPH + H+ (R00708, EC 1.2.1.88). Catalysed by RHH-type transcriptional regulator, proline utilization regulon repressor / proline dehydrogenase / delta 1-pyrroline-5-carboxylate dehydrogenase: C8233_05465.
  L-Alanine <=> Pyruvate. L-Alanine + 2-Oxoglutarate <=> Pyruvate + L-Glutamate (R00258, EC 2.6.1.2). Catalysed by alanine-synthesizing transaminase: C8233_14660.
  Pyruvate => L-Alanine. L-Alanine + NAD+ + H2O <=> Pyruvate + Ammonia + NADH + H+ (R00396, EC 1.4.1.1). Catalysed by alanine dehydrogenase: ald (C8233_12840).
  2-Oxosuccinamate => Oxaloacetate. 2-Oxosuccinamate + H2O <=> Oxaloacetate + Ammonia (R00348, EC 3.5.1.3). Catalysed by omega-amidase: C8233_04940.
  L-Aspartate <=> Oxaloacetate. L-Aspartate + 2-Oxoglutarate <=> Oxaloacetate + L-Glutamate (R00355, EC 2.6.1.1). Catalysed by aspartate aminotransferase: C8233_16360.
  L-Aspartate => Oxaloacetate. L-Aspartate + H2O + Oxygen <=> Oxaloacetate + Ammonia + Hydrogen peroxide (R00357, EC 1.4.3.16). Catalysed by L-aspartate oxidase: nadB (C8233_16570).
  L-Asparagine => L-Aspartate. L-Asparagine + H2O <=> L-Aspartate + Ammonia (R00485, EC 3.5.1.1). Catalysed by L-asparaginase: C8233_02935, C8233_06400.
  L-Aspartate => Fumarate. L-Aspartate <=> Fumarate + Ammonia (R00490, EC 4.3.1.1). Catalysed by aspartate ammonia-lyase: aspA (C8233_02520).
  L-Aspartate <=> D-Aspartate (R00491, EC 5.1.1.13). Catalysed by aspartate racemase: C8233_03360, C8233_04920.
  L-Aspartate => N6-(1,2-Dicarboxyethyl)-AMP. GTP + IMP + L-Aspartate <=> GDP + Orthophosphate + N6-(1,2-Dicarboxyethyl)-AMP (R01135, EC 6.3.4.4). Catalysed by adenylosuccinate synthase: C8233_05705.
  N6-(1,2-Dicarboxyethyl)-AMP => Fumarate. N6-(1,2-Dicarboxyethyl)-AMP <=> Fumarate + AMP (R01083, EC 4.3.2.2). Catalysed by adenylosuccinate lyase: C8233_14970.
  L-Aspartate => N-Carbamoyl-L-aspartate. Carbamoyl phosphate + L-Aspartate <=> Orthophosphate + N-Carbamoyl-L-aspartate (R01397, EC 2.1.3.2). Catalysed by aspartate carbamoyltransferase catalytic subunit: pyrB (C8233_10920).
  L-Aspartate => N-(L-Arginino)succinate. ATP + L-Citrulline + L-Aspartate <=> AMP + Diphosphate + N-(L-Arginino)succinate (R01954, EC 6.3.4.5). Catalysed by argininosuccinate synthase: C8233_15880.
  N-(L-Arginino)succinate => Fumarate. N-(L-Arginino)succinate <=> Fumarate + L-Arginine (R01086, EC 4.3.2.1). Catalysed by argininosuccinate lyase: argH (C8233_10575).
